AGORA2 Escherichia coli E1167: Folate metabolism
Organism: Escherichia coli E1167
29 reactions and 32 genes.

1. 4-amino-4-deoxychorismate synthase (ADCS), EC 2.6.1.85
   chorismate + L-glutamine -> 4-amino-4-deoxychorismate + L-glutamate  (cytosol)
   Genes: 656372.3.1019_22.peg or 656372.3.3821_21.peg

2. 4-aminobenzoate synthase (ADCL), EC 4.1.3.38
   4-amino-4-deoxychorismate -> 4-Aminobenzoate + H+ + Pyruvate  (cytosol)
   Genes: 656372.3.2851.peg

3. dihydropteroate synthase (DHPS), EC 2.5.1.15
   2-Amino-4-hydroxy-6-hydroxymethyl-7,8-dihydropteridine + 4-Aminobenzoate -> Dihydropteroate + H2O  (cytosol)
   Genes: (WP_000764731.1 or ERBG_RS19950) or WP_000445231.1

4. dihydrofolate synthase (DHFS), EC 6.3.2.12
   ATP + Dihydropteroate + L-glutamate -> ADP + 7,8-Dihydrofolate + H+ + phosphate  (cytosol)
   Genes: 656372.3.2178_11_19.peg

5. dihydrofolate reductase (DHFOR2), EC 1.5.1.3
   7,8-Dihydrofolate + NADP+ <-> Folate + NADPH  (cytosol)
   Genes: ERBG_RS18910 or (WP_000624375.1 or ERBG_RS14620)

6. Dihydrofolate Reductase (DHFR), EC 1.5.1.3
   7,8-Dihydrofolate + H+ + NADPH <-> NADP+ + 5,6,7,8-Tetrahydrofolate  (cytosol)
   Genes: 656372.3.1714_12.peg

7. 5-Formyltetrahydrofolate:L-glutamate N-formiminotransferase (5MTHFGLUNFT)
   5-formyltetrahydrofolate(2-) + L-glutamate <-> H+ + N-Formyl-L-glutamate + 5,6,7,8-Tetrahydrofolate  (cytosol)
   Genes: ERBG_RS04350 or WP_000004479.1

8. TetrahydrofolateL-glutamate gamma-ligase (ADP-forming) (FPGS_tm), EC 6.3.2.17
   ATP + L-glutamate + 5,6,7,8-Tetrahydrofolate -> ADP + H+ + phosphate + Tetrahydrofolyl-[Glu](2)  (cytosol)
   Genes: 656372.3.2178_11_19.peg

9. Glutamate formiminotransferase (EC 2.1.2.5) @ Glutamate formyltransferase (GLUFORT)
   5-Formiminotetrahydrofolate + L-glutamate <-> N-Formimidoyl-L-glutamate + H+ + 5,6,7,8-Tetrahydrofolate  (cytosol)
   Genes: WP_000004479.1 or ERBG_RS04350

10. Glycine Cleavage System (GLYCL), EC 2.1.2.10
   Glycine + NAD+ + 5,6,7,8-Tetrahydrofolate -> CO2 + 5,10-Methylenetetrahydrofolate + NADH + Ammonium  (cytosol)
   Genes: WP_001028614.1 or ERBG_RS13450

11. methylenetetrahydrofolate reductase NADPH2 (METFR), EC 1.5.1.20
   5-Methyltetrahydrofolate + NADP+ <-> 2 H+ + 5,10-Methylenetetrahydrofolate + NADPH  (cytosol)
   Genes: ERBG_RS00650 or WP_000007520.1

12. Methylenetetrahydrofolate Dehydrogenase (NADP) (MTHFD), EC 1.5.1.5
   5,10-Methylenetetrahydrofolate + NADP+ <-> 5,10-Methenyltetrahydrofolate + NADPH  (cytosol)
   Genes: ERBG_RS06860 and ERBG_RS06860

13. aminomethyltransferase (FOMETR)
   5-formyltetrahydrofolate(2-) + H+ <-> H2O + 5,10-Methenyltetrahydrofolate  (cytosol)
   Genes: ERBG_RS13450 or WP_001028614.1

14. Methenyltetrahydrofolate Cyclohydrolase (MTHFC), EC 3.5.4.9
   H2O + 5,10-Methenyltetrahydrofolate <-> 10-Formyltetrahydrofolate + H+  (cytosol)
   Genes: ERBG_RS06860 and ERBG_RS06860

15. Folylpolyglutamate Synthetase (10Fthf) (FPGS7), EC 6.3.2.17
   10-Formyltetrahydrofolate + ATP + 4 L-glutamate -> 10-formyltetrahydrofolate-[Glu](5) + ADP + 3 H2O + H+ + phosphate  (cytosol)
   Genes: ERBG_RS12375 and ERBG_RS12375

16. formyltetrahydrofolate deformylase (FTHFD), EC 3.5.1.10
   10-Formyltetrahydrofolate + H2O -> Formate + H+ + 5,6,7,8-Tetrahydrofolate  (cytosol)
   Genes: ERBG_RS09775 or WP_000555849.1

17. rxn03005 (THFHL)
   N2-Formyl-N1-(5-phospho-D-ribosyl)glycinamide + 2 H+ + 5,6,7,8-Tetrahydrofolate <-> N1-(5-Phospho-D-ribosyl)glycinamide + H2O + 5,10-Methenyltetrahydrofolate  (cytosol)
   Genes: ERBG_RS13450 or WP_001028614.1

18. dihydropteroate synthase (FOLD3), EC 2.5.1.15
   2-Amino-4-hydroxy-6-hydroxymethyl-7,8-dihydropteridine diphosphate + 4-Aminobenzoate -> Dihydropteroate + Diphosphate  (cytosol)
   Genes: 656372.3.600.peg

19. alkaline phosphatase (Dihydroneopterin) (AKP1), EC 3.1.3.1
   7,8-dihydroneopterin 3-triphosphate(4-) + 3 H2O -> Dihydroneopterin + 2 H+ + 3 phosphate  (cytosol)
   Genes: ERBG_RS07575 or WP_001351506.1

20. dihydroneopterin aldolase (DHNPA), EC 4.1.2.25
   Dihydroneopterin -> 2-Amino-4-hydroxy-6-hydroxymethyl-7,8-dihydropteridine + glycolaldehyde  (cytosol)
   Genes: 656372.3.477_7.peg

21. 2-amino-4-hydroxy-6-hydroxymethyldihydropteridine diphosphokinase (HPPK), EC 2.7.6.3
   2-Amino-4-hydroxy-6-hydroxymethyl-7,8-dihydropteridine + ATP -> 2-Amino-4-hydroxy-6-hydroxymethyl-7,8-dihydropteridine diphosphate + AMP + H+  (cytosol)
   Genes: 656372.3.1807.peg

22. Meso-diaminopimelate D-dehydrogenase (DAPMDH), EC 1.4.1.16
   meso-2,6-Diaminoheptanedioate + H2O + NADP+ <-> H+ + L-2-Amino-6-oxopimelate + NADPH + Ammonium  (cytosol)
   Genes: 656372.3.229.peg

23. Dihydroneopterin triphosphate pyrophosphatase (DNTPPA), EC 3.6.1.-
   7,8-dihydroneopterin 3-triphosphate(4-) + H2O -> Dihydroneopterin monophosphate + H+ + Diphosphate  (cytosol)

24. Dihydroneopterin monophosphate dephosphorylase (DNMPPA), EC 3.6.1.-
   Dihydroneopterin monophosphate + H2O -> Dihydroneopterin + phosphate  (cytosol)

25. 5-Formethyltetrahydrofolate Cyclo-Ligase (FTHFCL), EC 6.3.3.2
   5-formyltetrahydrofolate(2-) + ATP -> ADP + 5,10-Methenyltetrahydrofolate + phosphate  (cytosol)
   Genes: WP_000192748.1 or ERBG_RS21320

26. GTP 7, 8-8, 9-Dihydrolase (r0120), EC 3.5.4.16
   GTP + H2O -> Formamidopyrimidine nucleoside triphosphate  (cytosol)
   Genes: ERBG_RS11385 or (ERBG_RS02795 or WP_001065695.1)

27. Formamidopyrimidine Nucleoside Triphosphate 7, 8-8, 9-Dihydrolase (r0775), EC 3.5.4.16
   Formamidopyrimidine nucleoside triphosphate + H2O -> 2,5-Diaminopyrimidine nucleoside triphosphate + Formate + H+  (cytosol)
   Genes: ERBG_RS11385 or (ERBG_RS02795 or WP_001065695.1)

28. GTP 7, 8-8, 9-Dihydrolase (r0777), EC 3.5.4.16
   2,5-Diaminopyrimidine nucleoside triphosphate -> 2,5-Diamino-6-(5-triphosphoryl-3,4-trihydroxy-2-oxopentyl)- amino-4-oxopyrimidine  (cytosol)
   Genes: ERBG_RS11385 or (ERBG_RS02795 or WP_001065695.1)

29. 2-Amino-4-Hydroxy-6- (Erythro-1, 2, 3-Trihydroxypropyl) Dihydropteridine Triphosphate 7, 8-8, 9-Dihydrolase (r0708), EC 3.5.4.16
   7,8-dihydroneopterin 3-triphosphate(4-) + H2O -> 2,5-Diamino-6-(5-triphosphoryl-3,4-trihydroxy-2-oxopentyl)- amino-4-oxopyrimidine  (cytosol)
   Genes: ERBG_RS11385 or (ERBG_RS02795 or WP_001065695.1)